# Ether lipid metabolism - Klebsiella variicola At-22
KEGG pathway kva00565
Organism: Klebsiella variicola At-22 (Prokaryotes > Bacteria > Enterobacteria > Klebsiella)
The steps and any description are KEGG's general ones. This genome's genes are matched to them by orthology.
Class: Metabolism > Lipid metabolism

Reactions:
* O-1-Alk-1-enyl-2-acyl-sn-glycero-3-phosphoethanolamine => 1-(1-Alkenyl)-sn-glycero-3-phosphoethanolamine. O-1-Alk-1-enyl-2-acyl-sn-glycero-3-phosphoethanolamine + H2O <=> 1-(1-Alkenyl)-sn-glycero-3-phosphoethanolamine + Carboxylate (R07379, EC 3.1.1.4). Catalysed by phospholipase A1/A2: Kvar_4916.
* 1-Radyl-2-acyl-sn-glycero-3-phosphocholine => 1-Organyl-2-lyso-sn-glycero-3-phosphocholine. 1-Radyl-2-acyl-sn-glycero-3-phosphocholine + H2O <=> 1-Organyl-2-lyso-sn-glycero-3-phosphocholine + Carboxylate (R07387, EC 3.1.1.4). Catalysed by phospholipase A1/A2: Kvar_4916.
